A KEGG organism pathway
Organism: Chlamydia trachomatis L1/115 (Prokaryotes > Bacteria > Chlamydiota > Chlamydia)
Genes are placed on KEGG's reference pathway by orthology. The organism may not use every step.

Reaction sequence 1 (genes listed for only part of it)
1) GTP => 2,5-Diamino-6-(5-phospho-D-ribosylamino)pyrimidin-4(3H)-one. GTP + 4 H2O <=> Formate + 2,5-Diamino-6-(5-phospho-D-ribosylamino)pyrimidin-4(3H)-one + 2 Orthophosphate (R00425, EC 3.5.4.25). Catalysed by 3,4-dihydroxy 2-butanone 4-phosphate synthase / GTP cyclohydrolase II: L1115_00772.
2) 2,5-Diamino-6-(5-phospho-D-ribosylamino)pyrimidin-4(3H)-one => 5-Amino-6-(5'-phosphoribosylamino)uracil. 2,5-Diamino-6-(5-phospho-D-ribosylamino)pyrimidin-4(3H)-one + H2O <=> 5-Amino-6-(5'-phosphoribosylamino)uracil + Ammonia (R03459, EC 3.5.4.26). Catalysed by diaminohydroxyphosphoribosylaminopyrimidine deaminase / 5-amino-6-(5-phosphoribosylamino)uracil reductase: L1115_00771.
3) 5-Amino-6-(5'-phosphoribosylamino)uracil => 5-Amino-6-(5'-phospho-D-ribitylamino)uracil. 5-Amino-6-(5'-phospho-D-ribitylamino)uracil + NADP+ <=> 5-Amino-6-(5'-phosphoribosylamino)uracil + NADPH + H+ (R03458, EC 1.1.1.193). Catalysed by diaminohydroxyphosphoribosylaminopyrimidine deaminase / 5-amino-6-(5-phosphoribosylamino)uracil reductase: L1115_00771.
4) 5-Amino-6-(5'-phospho-D-ribitylamino)uracil => 5-Amino-6-(1-D-ribitylamino)uracil. Reaction R07280. No gene is listed for this step.
5) New starting compound: D-Ribulose 5-phosphate => L-3,4-Dihydroxybutan-2-one 4-phosphate. D-Ribulose 5-phosphate <=> L-3,4-Dihydroxybutan-2-one 4-phosphate + Formate (R07281, EC 4.1.99.12). Catalysed by 3,4-dihydroxy 2-butanone 4-phosphate synthase / GTP cyclohydrolase II: L1115_00772.
6) 5-Amino-6-(1-D-ribitylamino)uracil + L-3,4-Dihydroxybutan-2-one 4-phosphate => 6,7-Dimethyl-8-(D-ribityl)lumazine. 5-Amino-6-(1-D-ribitylamino)uracil + L-3,4-Dihydroxybutan-2-one 4-phosphate <=> 6,7-Dimethyl-8-(D-ribityl)lumazine + 2 H2O + Orthophosphate (R04457, EC 2.5.1.78). Catalysed by 6,7-dimethyl-8-ribityllumazine synthase: L1115_00773.
7) 6,7-Dimethyl-8-(D-ribityl)lumazine => Riboflavin. 2 6,7-Dimethyl-8-(D-ribityl)lumazine <=> Riboflavin + 5-Amino-6-(1-D-ribitylamino)uracil (R00066, EC 2.5.1.9). Catalysed by riboflavin synthase: L1115_00420.
8) Riboflavin => FMN. ATP + Riboflavin <=> ADP + FMN (R00549, EC 2.7.1.26). Catalysed by riboflavin kinase / FMN adenylyltransferase: L1115_00094.
9) FMN => FAD. ATP + FMN <=> Diphosphate + FAD (R00161, EC 2.7.7.2). Catalysed by riboflavin kinase / FMN adenylyltransferase: L1115_00094.

Further reactions
* Dimethylallyl phosphate + Reduced FMN => Prenylated FMNH2. Dimethylallyl phosphate + Reduced FMN <=> Prenylated FMNH2 + Orthophosphate (R11225, EC 2.5.1.129). Catalysed by flavin prenyltransferase: L1115_00223.

This pathway is Riboflavin metabolism - Chlamydia trachomatis L1/115.
KEGG pathway ctlj00740
Class: Metabolism > Metabolism of cofactors and vitamins
